Pterin biosynthesis in Shewanella halifaxensis
Subsystem of Shewanella_halifaxensis_HAW-EB4_SEED_model (yw595/SEED), a genome-scale metabolic model of Shewanella halifaxensis. It holds 8 reactions and 4 genes.

1. GTP 7,8-8,9-dihydrolase (rxn00302), EC 3.5.4.16
   H2O + GTP => Formamidopyrimidine nucleoside triphosphate  (cytosol)
   Genes: peg.448

2. Formamidopyrimidine nucleoside triphosphate 7,8-8,9-dihydrolase (rxn03419), EC 3.5.4.16
   H2O + Formamidopyrimidine nucleoside triphosphate <=> Formate + H+ + 2,5-Diaminopyrimidine nucleoside triphosphate  (cytosol)
   Genes: peg.448

3. GTP 7,8-8,9-dihydrolase (rxn03421), EC 3.5.4.16
   2,5-Diaminopyrimidine nucleoside triphosphate <=> 2,5-Diamino-6-(5'-triphosphoryl-3',4'-trihydroxy-2'-oxopentyl)- amino-4-oxopyrimidine  (cytosol)
   Genes: peg.448

4. 2-Amino-4-hydroxy-6-(erythro-1,2,3-trihydroxypropyl) (rxn03174), EC 3.5.4.16
   2,5-Diamino-6-(5'-triphosphoryl-3',4'-trihydroxy-2'-oxopentyl)- amino-4-oxopyrimidine => H2O + 7,8-Dihydroneopterin 3'-triphosphate  (cytosol)
   Genes: peg.448

5. NADH:6,7-dihydropteridine oxidoreductase (rxn01313), EC 1.5.1.34
   NADH + H+ + Dihydrobiopterin <=> NAD + Tetrahydrobiopterin  (cytosol)
   Genes: peg.1832

6. NADPH:6,7-dihydropteridine oxidoreductase (rxn01314), EC 1.5.1.34
   NADPH + H+ + Dihydrobiopterin <=> NADP + Tetrahydrobiopterin  (cytosol)
   Genes: peg.1832

7. L-phenylalanine,tetrahydrobiopterin:oxygen (rxn04989), EC 1.14.16.1
   O2 + L-Phenylalanine + Tetrahydrobiopterin => L-Tyrosine + 4a-Hydroxytetrahydrobiopterin  (cytosol)
   Genes: peg.1614

8. 4a-hydroxytetrahydrobiopterin hydro-lyase (rxn03236), EC 4.2.1.96
   4a-Hydroxytetrahydrobiopterin <=> H2O + Dihydrobiopterin  (cytosol)
   Genes: peg.1615